One subsystem of SRR9274796.asm1 (Gibbons-Lab/2021_microbiome_course_data), a genome-scale metabolic model of an organism or community that the file does not name: 3 reactions and 2 genes.
The model file names no subsystems; reactions are grouped by the subsystem or pathway that their identifiers have in BiGG, VMH, KEGG or MetaCyc, so a group may be only a fragment of its pathway.

reaction | equation | compartment | EC | gene rule | PMID
L-aspartate oxidase | L-Aspartate + NAD+ => 2 H+ + Iminoaspartate + NADH | cytosol | 1.4.1.21 | k141_72_78 | -
L-aspartate oxidase | L-Aspartate + NADP+ => 2 H+ + Iminoaspartate + NADPH | cytosol | 1.4.1.21 | k141_72_78 | -
NAPRTase (rev) | H+ + Nicotinate + 5-Phospho-alpha-D-ribose 1-diphosphate <=> Nicotinate D-ribonucleotide + Diphosphate | cytosol | 2.4.2.11 | k141_13_1 | -

Genes: k141_72_78, k141_13_1

Subsystem: Nicotinate and nicotinamide metabolism